S70_minglc_871_04-11-2021 (andreas-wagner-uzh/community-assembly-2022): Glycerophospholipid metabolism
Organism: an organism or community that the file does not name
4 reactions.
The model file names no subsystems; reactions are grouped by the subsystem or pathway that their identifiers have in BiGG, VMH, KEGG or MetaCyc, so a group may be only a fragment of its pathway.

reaction | equation | compartment | EC | gene rule | PMID
R02037: S-Adenosyl-L-methionine:ethanolamine-phosphate N-methyltransferase | S-Adenosyl-L-methionine + Phosphoethanolamine => S-Adenosyl-homocysteine + N-Methylethanolamine phosphate | cytosol | - | - | -
R05680: AraM | NADP + DL-Glyceryl 1-phosphate <=> NADPH + H+ + Glycerone-phosphate | cytosol | - | - | -
R00842: sn-Glycerol-3-phosphate:NAD+ 2-oxidoreductase | NAD + Glycerol-3-phosphate <=> NADH + H+ + Glycerone-phosphate | cytosol | - | - | -
R00749: Ethanolamine ammonia-lyase | etha <=> NH3 + Acetaldehyde | cytosol | - | - | -